A KEGG organism pathway
Organism: Candidatus Bathyarchaeota archaeon BA2 (Prokaryotes > Archaea > Bathyarchaeota > unclassified Bathyarchaeota)
Genes are placed on KEGG's reference pathway by orthology. The organism may not use every step.
Only part of this genome's gene assignments is listed here.

[Reaction sequence 1]
(1) Chorismate <=> Anthranilate. Chorismate + Ammonia <=> Anthranilate + Pyruvate + H2O (R00985, EC 4.1.3.27). Catalysed by anthranilate synthase component I: trpE (AOA66_0467); anthranilate synthase component II: trpG (AOA66_0466). Alternatively: Chorismate + L-Glutamine <=> Anthranilate + Pyruvate + L-Glutamate (R00986, EC 4.1.3.27). Catalysed by anthranilate synthase component I: trpE; anthranilate synthase component II: trpG.
(2) Anthranilate <=> N-(5-Phospho-D-ribosyl)anthranilate. N-(5-Phospho-D-ribosyl)anthranilate + Diphosphate <=> Anthranilate + 5-Phospho-alpha-D-ribose 1-diphosphate (R01073, EC 2.4.2.18). Catalysed by anthranilate phosphoribosyltransferase: trpD (AOA66_0465).
(3) N-(5-Phospho-D-ribosyl)anthranilate <=> 1-(2-Carboxyphenylamino)-1-deoxy-D-ribulose 5-phosphate (R03509, EC 5.3.1.24). Catalysed by phosphoribosylanthranilate isomerase: trpF (AOA66_0463).
(4) 1-(2-Carboxyphenylamino)-1-deoxy-D-ribulose 5-phosphate <=> Indoleglycerol phosphate. 1-(2-Carboxyphenylamino)-1-deoxy-D-ribulose 5-phosphate <=> Indoleglycerol phosphate + CO2 + H2O (R03508, EC 4.1.1.48). Catalysed by indole-3-glycerol phosphate synthase: trpC (AOA66_0464).
(5) Indoleglycerol phosphate <=> L-Tryptophan. L-Serine + Indoleglycerol phosphate <=> L-Tryptophan + D-Glyceraldehyde 3-phosphate + H2O (R02722, EC 4.2.1.20). Catalysed by tryptophan synthase alpha chain: trpA (AOA66_0461); tryptophan synthase beta chain: trpB1_1 (AOA66_0462); tryptophan synthase beta chain: trpB1_2 (AOA66_0908).

[Reaction sequence 2]
(1) 3-Methyl-2-oxobutanoic acid + Acetyl-CoA <=> alpha-Isopropylmalate. alpha-Isopropylmalate + CoA <=> Acetyl-CoA + 3-Methyl-2-oxobutanoic acid + H2O (R01213, EC 2.3.3.13). Catalysed by 2-isopropylmalate synthase: leuA_2 (AOA66_0681).
(2) alpha-Isopropylmalate <=> (2R,3S)-3-Isopropylmalate. alpha-Isopropylmalate <=> 2-Isopropylmaleate + H2O (R03968, EC 4.2.1.33). Catalysed by 3-isopropylmalate/(R)-2-methylmalate dehydratase large subunit: leuC (AOA66_0678); 3-isopropylmalate/(R)-2-methylmalate dehydratase small subunit: leuD (AOA66_0679). Then: (2R,3S)-3-Isopropylmalate <=> 2-Isopropylmaleate + H2O (R04001, EC 4.2.1.33). Catalysed by 3-isopropylmalate/(R)-2-methylmalate dehydratase large subunit: leuC; 3-isopropylmalate/(R)-2-methylmalate dehydratase small subunit: leuD.
(3) (2R,3S)-3-Isopropylmalate => 4-Methyl-2-oxopentanoate. (2R,3S)-3-Isopropylmalate + NAD+ <=> (2S)-2-Isopropyl-3-oxosuccinate + NADH + H+ (R04426, EC 1.1.1.85). Catalysed by 3-isopropylmalate dehydrogenase: leuB_1 (AOA66_0536), leuB_2 (AOA66_0680). Then: 4-Methyl-2-oxopentanoate + CO2 <=> (2S)-2-Isopropyl-3-oxosuccinate (R01652). Non-enzymatic.

[Reaction sequence 3]
(1) Dimethylallyl diphosphate + Isopentenyl diphosphate <=> Geranyl diphosphate. Dimethylallyl diphosphate + Isopentenyl diphosphate <=> Diphosphate + Geranyl diphosphate (R01658, EC 2.5.1.1). Catalysed by geranylgeranyl diphosphate synthase, type I: idsA_1 (AOA66_1066), gds (AOA66_1672); geranylgeranyl diphosphate synthase, type II: idsA_2 (AOA66_1674).
(2) Geranyl diphosphate + Isopentenyl diphosphate <=> trans,trans-Farnesyl diphosphate. Geranyl diphosphate + Isopentenyl diphosphate <=> Diphosphate + trans,trans-Farnesyl diphosphate (R02003, EC 2.5.1.10). Catalysed by geranylgeranyl diphosphate synthase, type I: idsA_1, gds; geranylgeranyl diphosphate synthase, type II: idsA_2.
(3) trans,trans-Farnesyl diphosphate + Isopentenyl diphosphate <=> Geranylgeranyl diphosphate. trans,trans-Farnesyl diphosphate + Isopentenyl diphosphate <=> Diphosphate + Geranylgeranyl diphosphate (R02061, EC 2.5.1.29). Catalysed by geranylgeranyl diphosphate synthase, type I: idsA_1, gds; geranylgeranyl diphosphate synthase, type II: idsA_2.

[Reaction sequence 4 (genes listed for only part of it)]
(1) 5-Phospho-alpha-D-ribose 1-diphosphate <=> 1-(5-Phospho-D-ribosyl)-ATP. 1-(5-Phospho-D-ribosyl)-ATP + Diphosphate <=> ATP + 5-Phospho-alpha-D-ribose 1-diphosphate (R01071, EC 2.4.2.17). Catalysed by ATP phosphoribosyltransferase: hisG (AOA66_0889).
(2) 1-(5-Phospho-D-ribosyl)-ATP <=> Phosphoribosyl-AMP. 1-(5-Phospho-D-ribosyl)-ATP + H2O <=> Phosphoribosyl-AMP + Diphosphate (R04035, EC 3.6.1.31). Catalysed by phosphoribosyl-AMP cyclohydrolase / phosphoribosyl-ATP pyrophosphohydrolase: hisI (AOA66_0882).
(3) Phosphoribosyl-AMP <=> 5-(5-Phospho-D-ribosylaminoformimino)-1-(5-phosphoribosyl)-imidazole-4-carboxamide. Phosphoribosyl-AMP + H2O <=> 5-(5-Phospho-D-ribosylaminoformimino)-1-(5-phosphoribosyl)-imidazole-4-carboxamide (R04037, EC 3.5.4.19). Catalysed by phosphoribosyl-AMP cyclohydrolase / phosphoribosyl-ATP pyrophosphohydrolase: hisI.
(4) 5-(5-Phospho-D-ribosylaminoformimino)-1-(5-phosphoribosyl)-imidazole-4-carboxamide <=> N-(5'-Phospho-D-1'-ribulosylformimino)-5-amino-1-(5''-phospho-D-ribosyl)-4-imidazolecarboxamide (R04640, EC 5.3.1.16). Catalysed by phosphoribosylformimino-5-aminoimidazole carboxamide ribotide isomerase: hisF_2 (AOA66_0884), hisF_3 (AOA66_0935).
(5) N-(5'-Phospho-D-1'-ribulosylformimino)-5-amino-1-(5''-phospho-D-ribosyl)-4-imidazolecarboxamide <=> D-erythro-1-(Imidazol-4-yl)glycerol 3-phosphate. N-(5'-Phospho-D-1'-ribulosylformimino)-5-amino-1-(5''-phospho-D-ribosyl)-4-imidazolecarboxamide + L-Glutamine <=> D-erythro-1-(Imidazol-4-yl)glycerol 3-phosphate + 1-(5'-Phosphoribosyl)-5-amino-4-imidazolecarboxamide + L-Glutamate (R04558, EC 4.3.2.10). Catalysed by imidazole glycerol-phosphate synthase subunit HisF: hisF_1 (AOA66_0883).
(6) D-erythro-1-(Imidazol-4-yl)glycerol 3-phosphate <=> 3-(Imidazol-4-yl)-2-oxopropyl phosphate. D-erythro-1-(Imidazol-4-yl)glycerol 3-phosphate <=> 3-(Imidazol-4-yl)-2-oxopropyl phosphate + H2O (R03457, EC 4.2.1.19). Catalysed by imidazoleglycerol-phosphate dehydratase: AOA66_0885.
(7) 3-(Imidazol-4-yl)-2-oxopropyl phosphate <=> L-Histidinol phosphate. L-Histidinol phosphate + 2-Oxoglutarate <=> 3-(Imidazol-4-yl)-2-oxopropyl phosphate + L-Glutamate (R03243, EC 2.6.1.9). Catalysed by histidinol-phosphate aminotransferase: aspC_2 (AOA66_0887).
(8) L-Histidinol phosphate <=> L-Histidinol. Reaction R03013.
(9) L-Histidinol <=> L-Histidinal. L-Histidinol + NAD+ <=> L-Histidinal + NADH + H+ (R03012, EC 1.1.1.23). Catalysed by histidinol dehydrogenase: AOA66_0888.
(10) L-Histidinal <=> L-Histidine. L-Histidinal + H2O + NAD+ <=> L-Histidine + NADH + H+ (R01163, EC 1.1.1.23). Catalysed by histidinol dehydrogenase: AOA66_0888.

[Reaction sequence 5 (genes listed for only part of it)]
(1) Pyruvate <=> (S)-2-Acetolactate. (S)-2-Acetolactate + CO2 <=> 2 Pyruvate (R00226, EC 2.2.1.6). Catalysed by acetolactate synthase I/II/III large subunit: AOA66_1695; acetolactate synthase I/III small subunit: AOA66_1696.
(2) (S)-2-Acetolactate <=> 3-Hydroxy-3-methyl-2-oxobutanoic acid (R05071, EC 1.1.1.86). Catalysed by ketol-acid reductoisomerase: AOA66_1697.
(3) 3-Hydroxy-3-methyl-2-oxobutanoic acid <=> (R)-2,3-Dihydroxy-3-methylbutanoate. (R)-2,3-Dihydroxy-3-methylbutanoate + NADP+ <=> 3-Hydroxy-3-methyl-2-oxobutanoic acid + NADPH + H+ (R04440, EC 1.1.1.86). Catalysed by ketol-acid reductoisomerase: AOA66_1697.
  Alternative to steps 2-3: (S)-2-Acetolactate => (R)-2,3-Dihydroxy-3-methylbutanoate. (R)-2,3-Dihydroxy-3-methylbutanoate + NADP+ <=> (S)-2-Acetolactate + NADPH + H+ (R04439, EC 1.1.1.86). Catalysed by ketol-acid reductoisomerase: AOA66_1697.
(4) (R)-2,3-Dihydroxy-3-methylbutanoate <=> 3-Methyl-2-oxobutanoic acid. (R)-2,3-Dihydroxy-3-methylbutanoate <=> 3-Methyl-2-oxobutanoic acid + H2O (R04441, EC 4.2.1.9). Catalysed by dihydroxy-acid dehydratase: AOA66_1693.
(5) 3-Methyl-2-oxobutanoic acid <=> L-Valine. Reaction R01214.
(6) New starting compound: 2-Oxobutanoate <=> (S)-2-Aceto-2-hydroxybutanoate. Pyruvate + 2-Oxobutanoate <=> (S)-2-Aceto-2-hydroxybutanoate + CO2 (R08648, EC 2.2.1.6). Catalysed by acetolactate synthase I/II/III large subunit: AOA66_1695; acetolactate synthase I/III small subunit: AOA66_1696.
(7) (S)-2-Aceto-2-hydroxybutanoate <=> (R)-3-Hydroxy-3-methyl-2-oxopentanoate (R05069, EC 1.1.1.86). Catalysed by ketol-acid reductoisomerase: AOA66_1697.
(8) (R)-3-Hydroxy-3-methyl-2-oxopentanoate <=> (R)-2,3-Dihydroxy-3-methylpentanoate. (R)-2,3-Dihydroxy-3-methylpentanoate + NADP+ <=> (R)-3-Hydroxy-3-methyl-2-oxopentanoate + NADPH + H+ (R05068, EC 1.1.1.86). Catalysed by ketol-acid reductoisomerase: AOA66_1697.
(9) (R)-2,3-Dihydroxy-3-methylpentanoate <=> (S)-3-Methyl-2-oxopentanoic acid. (R)-2,3-Dihydroxy-3-methylpentanoate <=> (S)-3-Methyl-2-oxopentanoic acid + H2O (R05070, EC 4.2.1.9). Catalysed by dihydroxy-acid dehydratase: AOA66_1693.
(10) (S)-3-Methyl-2-oxopentanoic acid <=> L-Isoleucine. Reaction R02199.

[Reaction sequence 6 (genes listed for only part of it)]
(1) Acetyl-CoA <=> Acetoacetyl-CoA. 2 Acetyl-CoA <=> CoA + Acetoacetyl-CoA (R00238, EC 2.3.1.16, 2.3.1.9). Catalysed by acetyl-CoA C-acetyltransferase: AOA66_0391; acetyl-CoA acyltransferase: AOA66_0868.
(2) Acetoacetyl-CoA + Acetyl-CoA <=> (S)-3-Hydroxy-3-methylglutaryl-CoA. Reaction R01978.
(3) (S)-3-Hydroxy-3-methylglutaryl-CoA <=> (R)-Mevalonate. (R)-Mevalonate + CoA + 2 NAD+ <=> (S)-3-Hydroxy-3-methylglutaryl-CoA + 2 NADH + 2 H+ (R02081, EC 1.1.1.88). Catalysed by hydroxymethylglutaryl-CoA reductase: hmgA (AOA66_0364).
(4) (R)-Mevalonate <=> (R)-5-Phosphomevalonate. ATP + (R)-Mevalonate <=> ADP + (R)-5-Phosphomevalonate (R02245, EC 2.7.1.36). Catalysed by mevalonate kinase: mvk (AOA66_1069).
(5) (R)-5-Phosphomevalonate <=> trans-Anhydromevalonate 5-phosphate. (R)-5-Phosphomevalonate <=> trans-Anhydromevalonate 5-phosphate + H2O (R12894, EC 4.2.1.182). Catalysed by phosphomecalonate degydratase small subunit: AOA66_0499.
(6) trans-Anhydromevalonate 5-phosphate <=> Isopentenyl phosphate. trans-Anhydromevalonate 5-phosphate <=> Isopentenyl phosphate + CO2 (R12895, EC 4.1.1.126). Catalysed by anhydromevalonate phosphate decarboxylase: AOA66_1340.
(7) From the product of step 3: (R)-Mevalonate <=> (R)-Mevalonate 3-phosphate. Reaction R10779.
(8) (R)-Mevalonate 3-phosphate <=> (R)-Mevalonate 3,5-bisphosphate. Reaction R10780.
(9) (R)-Mevalonate 3,5-bisphosphate <=> Isopentenyl phosphate. Reaction R10781.
(10) Isopentenyl phosphate <=> Isopentenyl diphosphate. ATP + Isopentenyl phosphate <=> ADP + Isopentenyl diphosphate (R10093, EC 2.7.4.26). Catalysed by isopentenyl phosphate kinase: AOA66_1068.
(11) Isopentenyl diphosphate <=> Dimethylallyl diphosphate (R01123, EC 5.3.3.2). Catalysed by isopentenyl-diphosphate Delta-isomerase: fni (AOA66_1067).

[Reaction sequence 7 (genes listed for only part of it)]
(1) Phosphoenolpyruvate + D-Erythrose 4-phosphate <=> 2-Dehydro-3-deoxy-D-arabino-heptonate 7-phosphate. Reaction R01826.
(2) 2-Dehydro-3-deoxy-D-arabino-heptonate 7-phosphate <=> 3-Dehydroquinate. Reaction R03083.
(3) 3-Dehydroquinate <=> 3-Dehydroshikimate. 3-Dehydroquinate <=> 3-Dehydroshikimate + H2O (R03084, EC 4.2.1.10). Catalysed by 3-dehydroquinate dehydratase I: aroD (AOA66_0832).
(4) 3-Dehydroshikimate <=> Shikimate. Shikimate + NADP+ <=> 3-Dehydroshikimate + NADPH + H+ (R02413, EC 1.1.1.25). Catalysed by shikimate dehydrogenase: aroE (AOA66_0833).
(5) Shikimate <=> Shikimate 3-phosphate. ATP + Shikimate <=> ADP + Shikimate 3-phosphate (R02412, EC 2.7.1.71). Catalysed by shikimate kinase: aroK (AOA66_0834).
(6) Shikimate 3-phosphate <=> 5-O-(1-Carboxyvinyl)-3-phosphoshikimate. Phosphoenolpyruvate + Shikimate 3-phosphate <=> Orthophosphate + 5-O-(1-Carboxyvinyl)-3-phosphoshikimate (R03460, EC 2.5.1.19). Catalysed by 3-phosphoshikimate 1-carboxyvinyltransferase: AOA66_0835.
(7) 5-O-(1-Carboxyvinyl)-3-phosphoshikimate <=> Chorismate. 5-O-(1-Carboxyvinyl)-3-phosphoshikimate <=> Chorismate + Orthophosphate (R01714, EC 4.2.3.5). Catalysed by chorismate synthase: AOA66_0836.

[Reaction sequence 8 (genes listed for only part of it)]
(1) L-Aspartate <=> 4-Phospho-L-aspartate. Reaction R00480.
(2) 4-Phospho-L-aspartate <=> L-Aspartate 4-semialdehyde. L-Aspartate 4-semialdehyde + Orthophosphate + NADP+ <=> 4-Phospho-L-aspartate + NADPH + H+ (R02291, EC 1.2.1.11). Catalysed by aspartate-semialdehyde dehydrogenase: asd (AOA66_0829).
(3) L-Aspartate 4-semialdehyde <=> L-Homoserine. L-Homoserine + NAD+ <=> L-Aspartate 4-semialdehyde + NADH + H+ (R01773, EC 1.1.1.3). Catalysed by homoserine dehydrogenase: AOA66_0274. Alternatively: L-Homoserine + NADP+ <=> L-Aspartate 4-semialdehyde + NADPH + H+ (R01775, EC 1.1.1.3). Catalysed by homoserine dehydrogenase: AOA66_0274.
(4) L-Homoserine <=> O-Phospho-L-homoserine. ATP + L-Homoserine <=> ADP + O-Phospho-L-homoserine (R01771, EC 2.7.1.39). Catalysed by homoserine kinase: thrB (AOA66_0276).
(5) O-Phospho-L-homoserine <=> L-Threonine. O-Phospho-L-homoserine + H2O <=> L-Threonine + Orthophosphate (R01466, EC 4.2.3.1). Catalysed by threonine synthase: thrC_1 (AOA66_0275), thrC_2 (AOA66_1099).

[Reaction sequence 9 (genes listed for only part of it)]
(1) Ammonia <=> L-Glutamine. ATP + L-Glutamate + Ammonia <=> ADP + Orthophosphate + L-Glutamine (R00253, EC 6.3.1.2). Catalysed by glutamine synthetase: glnA (AOA66_1611).
(2) L-Glutamine <=> Carbamoyl phosphate. 2 ATP + L-Glutamine + HCO3- + H2O <=> 2 ADP + Orthophosphate + L-Glutamate + Carbamoyl phosphate (R00575, EC 6.3.5.5). Catalysed by carbamoyl-phosphate synthase large subunit: pycA (AOA66_0663); carbamoyl-phosphate synthase small subunit: guaAA (AOA66_0662).
(3) Carbamoyl phosphate <=> L-Citrulline. Carbamoyl phosphate + L-Ornithine <=> Orthophosphate + L-Citrulline (R01398, EC 2.1.3.3). Catalysed by ornithine carbamoyltransferase: argF_1 (AOA66_0698).
(4) L-Citrulline <=> N-(L-Arginino)succinate. ATP + L-Citrulline + L-Aspartate <=> AMP + Diphosphate + N-(L-Arginino)succinate (R01954, EC 6.3.4.5). Catalysed by argininosuccinate synthase: AOA66_0659.
(5) N-(L-Arginino)succinate <=> L-Arginine. N-(L-Arginino)succinate <=> Fumarate + L-Arginine (R01086, EC 4.3.2.1). Catalysed by argininosuccinate lyase: fumC_2 (AOA66_0661).
(6) L-Arginine <=> CO2 + Ammonia. Reaction R13308.

[Reaction sequence 10]
(1) D-Glucose 1-phosphate <=> dTDP-glucose. dTTP + D-Glucose 1-phosphate <=> Diphosphate + dTDP-glucose (R02328, EC 2.7.7.24). Catalysed by UDP-N-acetylglucosamine diphosphorylase / glucose-1-phosphate thymidylyltransferase / UDP-N-acetylgalactosamine diphosphorylase / glucosamine-1-phosphate N-acetyltransferase / galactosamine-1-phosphate N-acetyltransferase: glmU_3 (AOA66_1497).
(2) dTDP-glucose <=> dTDP-4-oxo-6-deoxy-D-glucose. dTDP-glucose <=> dTDP-4-oxo-6-deoxy-D-glucose + H2O (R06513, EC 4.2.1.46). Catalysed by dTDP-glucose 4,6-dehydratase: AOA66_1318.
(3) dTDP-4-oxo-6-deoxy-D-glucose <=> dTDP-4-dehydro-beta-L-rhamnose (R06514, EC 5.1.3.13). Catalysed by dTDP-4-dehydrorhamnose 3,5-epimerase: AOA66_1383.
(4) dTDP-4-dehydro-beta-L-rhamnose <=> dTDP-L-rhamnose. dTDP-L-rhamnose + NADP+ <=> dTDP-4-dehydro-beta-L-rhamnose + NADPH + H+ (R02777, EC 1.1.1.133). Catalysed by dTDP-4-dehydrorhamnose reductase: AOA66_1384.

[Further reactions]
  3-Oxo-OPC8-CoA <=> OPC6-CoA. OPC6-CoA + Acetyl-CoA <=> CoA + 3-Oxo-OPC8-CoA (R07891, EC 2.3.1.16). Catalysed by acetyl-CoA acyltransferase: AOA66_0868.
  3-Oxo-OPC6-CoA <=> OPC4-CoA. OPC4-CoA + Acetyl-CoA <=> CoA + 3-Oxo-OPC6-CoA (R07895, EC 2.3.1.16). Catalysed by acetyl-CoA acyltransferase: AOA66_0868.
  3-Oxo-OPC4-CoA <=> (+)-7-Isojasmonic acid CoA. (+)-7-Isojasmonic acid CoA + Acetyl-CoA <=> CoA + 3-Oxo-OPC4-CoA (R07899, EC 2.3.1.16). Catalysed by acetyl-CoA acyltransferase: AOA66_0868.
  L-Glutamate <=> L-Glutamyl-tRNA(Glu). tRNA(Glu) + L-Glutamate + ATP <=> L-Glutamyl-tRNA(Glu) + Diphosphate + AMP (R05578, EC 6.1.1.17). Catalysed by glutamyl-tRNA synthetase: gltX (AOA66_1065).
  Glycine <=> L-Serine. 5,10-Methylenetetrahydrofolate + Glycine + H2O <=> Tetrahydrofolate + L-Serine (R00945, EC 2.1.2.1). Catalysed by glycine hydroxymethyltransferase: glyA (AOA66_1268).
  Glycine <=> Ammonia. Glycine + Tetrahydrofolate + NAD+ <=> 5,10-Methylenetetrahydrofolate + Ammonia + CO2 + NADH + H+ (R01221, EC 1.4.1.27). Catalysed by glycine cleavage system H protein: AOA66_1334.
  FMN <=> FAD. ATP + FMN <=> Diphosphate + FAD (R00161, EC 2.7.7.2). Catalysed by FAD synthetase: ribL (AOA66_0540).
  D-Fructose 6-phosphate <=> D-Mannose 6-phosphate. D-Mannose 6-phosphate <=> D-Fructose 6-phosphate (R00772, EC 5.3.1.8). Catalysed by glucose/mannose-6-phosphate isomerase: AOA66_0080.
  D-Mannose 6-phosphate <=> D-Mannose 1-phosphate (R01818, EC 5.4.2.8). Catalysed by phosphomannomutase / phosphoglucomutase: manB (AOA66_1496).
  D-Mannose 1-phosphate <=> GDP-mannose. GTP + D-Mannose 1-phosphate <=> Diphosphate + GDP-mannose (R00885, EC 2.7.7.13). Catalysed by mannose-1-phosphate guanylyltransferase: AOA66_1196.
  Indoleglycerol phosphate <=> Indole. Indoleglycerol phosphate <=> Indole + D-Glyceraldehyde 3-phosphate (R02340, EC 4.2.1.20). Catalysed by tryptophan synthase alpha chain: trpA; tryptophan synthase beta chain: trpB1_1; tryptophan synthase beta chain: trpB1_2.
  L-Methionine <=> S-Adenosyl-L-methionine. Orthophosphate + Diphosphate + S-Adenosyl-L-methionine <=> ATP + L-Methionine + H2O (R00177, EC 2.5.1.6). Catalysed by S-adenosylmethionine synthetase: mat (AOA66_0588).
  2-Dehydropantoate <=> (R)-Pantoate. (R)-Pantoate + NADP+ <=> 2-Dehydropantoate + NADPH + H+ (R02472, EC 1.1.1.169). Catalysed by 2-dehydropantoate 2-reductase: AOA66_0494.
  L-Aspartate <=> beta-Alanine. L-Aspartate <=> beta-Alanine + CO2 (R00489, EC 4.1.1.11). Catalysed by tyrosine decarboxylase / aspartate 1-decarboxylase: mfnA (AOA66_0496).
  Phenylpyruvate <=> L-Phenylalanine. L-Phenylalanine + 2-Oxoglutarate <=> Phenylpyruvate + L-Glutamate (R00694, EC 2.6.1.1, 2.6.1.9). Catalysed by aspartate aminotransferase: aspC_1 (AOA66_0838); histidinol-phosphate aminotransferase: aspC_2.
  12,18-Didecarboxysiroheme <=> Fe-coproporphyrin III (R12001). Catalysed by Fe-coproporphyrin III synthase: AOA66_0316.
  Acetate <=> Acetyl-CoA. ATP + Acetate + CoA <=> AMP + Diphosphate + Acetyl-CoA (R00235, EC 6.2.1.1). Catalysed by acetyl-CoA synthetase: acsA_1 (AOA66_0053).
  Propanoyl-CoA + Acetyl-CoA <=> 2-Methylacetoacetyl-CoA. Propanoyl-CoA + Acetyl-CoA <=> CoA + 2-Methylacetoacetyl-CoA (R00927, EC 2.3.1.16). Catalysed by acetyl-CoA acyltransferase: AOA66_0868.
  L-Aspartate <=> Oxaloacetate. L-Aspartate + 2-Oxoglutarate <=> Oxaloacetate + L-Glutamate (R00355, EC 2.6.1.1). Catalysed by aspartate aminotransferase: aspC_1.
  Oxaloacetate <=> Phosphoenolpyruvate. ATP + Oxaloacetate <=> ADP + Phosphoenolpyruvate + CO2 (R00341, EC 4.1.1.49). Catalysed by phosphoenolpyruvate carboxykinase (ATP): AOA66_0427.
  Glycerone phosphate <=> sn-Glycerol 1-phosphate. sn-Glycerol 1-phosphate + NAD+ <=> Glycerone phosphate + NADH + H+ (R05679, EC 1.1.1.261). Catalysed by glycerol-1-phosphate dehydrogenase [NAD(P)+]: egsA (AOA66_1645).
  sn-Glycerol 1-phosphate <=> 3-(O-Geranylgeranyl)-sn-glycerol 1-phosphate. Geranylgeranyl diphosphate + sn-Glycerol 1-phosphate <=> Diphosphate + 3-(O-Geranylgeranyl)-sn-glycerol 1-phosphate (R04158, EC 2.5.1.41). Catalysed by phosphoglycerol geranylgeranyltransferase: AOA66_1442.
  3-(O-Geranylgeranyl)-sn-glycerol 1-phosphate <=> 2,3-Bis-(O-geranylgeranyl)-sn-glycerol 1-phosphate. Geranylgeranyl diphosphate + 3-(O-Geranylgeranyl)-sn-glycerol 1-phosphate <=> Diphosphate + 2,3-Bis-(O-geranylgeranyl)-sn-glycerol 1-phosphate (R04520, EC 2.5.1.42). Catalysed by geranylgeranylglycerol-phosphate geranylgeranyltransferase: AOA66_0405.
  Glycerone phosphate <=> sn-Glycerol 1-phosphate. sn-Glycerol 1-phosphate + NADP+ <=> Glycerone phosphate + NADPH + H+ (R05680, EC 1.1.1.261). Catalysed by glycerol-1-phosphate dehydrogenase [NAD(P)+]: egsA.
  Pyruvate <=> Phosphoenolpyruvate. ATP + Pyruvate + H2O <=> AMP + Phosphoenolpyruvate + Orthophosphate (R00199, EC 2.7.9.2). Catalysed by pyruvate, water dikinase: ppsA (AOA66_0105).
  Pyruvate <=> Acetyl-CoA. Pyruvate + CoA + NAD+ <=> Acetyl-CoA + CO2 + NADH + H+ (R00209, EC 1.2.1.104). Catalysed by pyruvate dehydrogenase E2 component (dihydrolipoyllysine-residue acetyltransferase): AOA66_0306.
  Pyruvate <=> Acetyl-CoA. 2 Reduced ferredoxin + Acetyl-CoA + CO2 + 2 H+ <=> 2 Oxidized ferredoxin + Pyruvate + CoA (R01196, EC 1.2.7.1). Catalysed by pyruvate ferredoxin oxidoreductase alpha subunit: porA (AOA66_1458); pyruvate ferredoxin oxidoreductase beta subunit: porB (AOA66_1459); pyruvate ferredoxin oxidoreductase delta subunit: porD (AOA66_1457); pyruvate ferredoxin oxidoreductase gamma subunit: porG (AOA66_1456).
  L-Tyrosine <=> 3-(4-Hydroxyphenyl)pyruvate. L-Tyrosine + 2-Oxoglutarate <=> 3-(4-Hydroxyphenyl)pyruvate + L-Glutamate (R00734, EC 2.6.1.1, 2.6.1.9). Catalysed by aspartate aminotransferase: aspC_1; histidinol-phosphate aminotransferase: aspC_2.
  L-Tyrosine <=> Tyramine. L-Tyrosine <=> Tyramine + CO2 (R00736, EC 4.1.1.25). Catalysed by tyrosine decarboxylase / aspartate 1-decarboxylase: mfnA.
  Menaquinone <=> Menaquinol. Menaquinone + H+ + NADH <=> Menaquinol + NAD+ (R02964, EC 1.6.5.2). Catalysed by NAD(P)H dehydrogenase (quinone): AOA66_0603.
  Phylloquinol <=> Phylloquinone. Phylloquinone + NADH + H+ <=> Phylloquinol + NAD+ (R03816, EC 1.6.5.2). Catalysed by NAD(P)H dehydrogenase (quinone): AOA66_0603.
  L-Glutamate <=> 2-Oxoglutarate. 2 L-Glutamate + NADP+ <=> L-Glutamine + 2-Oxoglutarate + NADPH + H+ (R00114, EC 1.4.1.13). Catalysed by glutamate synthase (NADPH) small chain: sudA_2 (AOA66_1522).
  3-Phospho-D-glycerate <=> 3-Phospho-D-glyceroyl phosphate. ATP + 3-Phospho-D-glycerate <=> ADP + 3-Phospho-D-glyceroyl phosphate (R01512, EC 2.7.2.3). Catalysed by phosphoglycerate kinase: pgk (AOA66_1332).
  3-Phospho-D-glycerate <=> 3-Phosphonooxypyruvate. 3-Phospho-D-glycerate + NAD+ <=> 3-Phosphonooxypyruvate + NADH + H+ (R01513, EC 1.1.1.95). Catalysed by D-3-phosphoglycerate dehydrogenase / 2-oxoglutarate reductase: gyaR (AOA66_0310).
  L-Serine <=> Pyruvate. L-Serine <=> Pyruvate + Ammonia (R00220, EC 4.3.1.19). Catalysed by threonine dehydratase: thrC_3 (AOA66_1339).
  L-Serine <=> O-Phospho-L-serine. O-Phospho-L-serine + H2O <=> L-Serine + Orthophosphate (R00582, EC 3.1.3.3). Catalysed by phosphoserine phosphatase: AOA66_0671, AOA66_0972.
  2-(2'-Methylthio)ethylmalic acid <=> 3-(2'-Methylthio)ethylmalic acid (R08620, EC 4.2.1.170). Catalysed by 3-isopropylmalate/(R)-2-methylmalate dehydratase large subunit: leuC.
  L-Homocysteine <=> L-Methionine. 5-Methyltetrahydropteroyltri-L-glutamate + L-Homocysteine <=> Tetrahydropteroyltri-L-glutamate + L-Methionine (R04405, EC 2.1.1.14). Catalysed by 5-methyltetrahydropteroyltriglutamate--homocysteine methyltransferase: AOA66_0421.
  2-Phospho-D-glycerate <=> Phosphoenolpyruvate. 2-Phospho-D-glycerate <=> Phosphoenolpyruvate + H2O (R00658, EC 4.2.1.11). Catalysed by enolase 1/2/3: eno (AOA66_1082).
  2-Phospho-D-glycerate <=> 3-Phospho-D-glycerate (R01518, EC 5.4.2.12). Catalysed by 2,3-bisphosphoglycerate-independent phosphoglycerate mutase: apgM (AOA66_0351).
  Ammonia <=> L-Glutamine. L-Glutamine + H2O <=> L-Glutamate + Ammonia (R00256, EC 3.5.1.2, 6.3.5.5). Catalysed by carbamoyl-phosphate synthase large subunit: pycA; carbamoyl-phosphate synthase small subunit: guaAA; phosphoribosylformylglycinamidine synthase subunit PurQ / glutaminase: AOA66_0709.
  L-Proline <=> (S)-1-Pyrroline-5-carboxylate. L-Proline + NAD+ <=> (S)-1-Pyrroline-5-carboxylate + NADH + H+ (R01248, EC 1.5.1.2). Catalysed by pyrroline-5-carboxylate reductase: AOA66_0611.
  L-Proline <=> (S)-1-Pyrroline-5-carboxylate. L-Proline + NADP+ <=> (S)-1-Pyrroline-5-carboxylate + NADPH + H+ (R01251, EC 1.5.1.2). Catalysed by pyrroline-5-carboxylate reductase: AOA66_0611.
  ADP <=> ATP. ATP + H2O <=> ADP + Orthophosphate (R00086, EC 3.6.1.15). Catalysed by nucleoside-triphosphatase: AOA66_1040.
  D-Fructose 1,6-bisphosphate <=> Glycerone phosphate + D-Glyceraldehyde 3-phosphate (R01068, EC 4.1.2.13). Catalysed by fructose 1,6-bisphosphate aldolase/phosphatase: AOA66_1583; fructose-bisphosphate aldolase / 2-amino-3,7-dideoxy-D-threo-hept-6-ulosonate synthase: aroA' (AOA66_0830).
  D-Glyceraldehyde 3-phosphate <=> Glycerone phosphate (R01015, EC 5.3.1.1). Catalysed by triosephosphate isomerase (TIM): tpiA (AOA66_1571).
  D-Ribose 5-phosphate <=> 5-Phospho-alpha-D-ribose 1-diphosphate. ATP + D-Ribose 5-phosphate <=> AMP + 5-Phospho-alpha-D-ribose 1-diphosphate (R01049, EC 2.7.6.1). Catalysed by ribose-phosphate pyrophosphokinase: prs (AOA66_0365).
  D-Ribose 5-phosphate <=> D-Ribulose 5-phosphate (R01056, EC 5.3.1.6). Catalysed by ribose 5-phosphate isomerase A: rpiA (AOA66_0523).
  D-Fructose 6-phosphate <=> D-Fructose 1,6-bisphosphate. D-Fructose 1,6-bisphosphate + H2O <=> D-Fructose 6-phosphate + Orthophosphate (R00762, EC 3.1.3.11). Catalysed by fructose 1,6-bisphosphate aldolase/phosphatase: AOA66_1583.
  L-Aspartate 4-semialdehyde + 6-Deoxy-5-ketofructose 1-phosphate <=> 2-Amino-3,7-dideoxy-D-threo-hept-6-ulosonic acid. L-Aspartate 4-semialdehyde + 6-Deoxy-5-ketofructose 1-phosphate <=> 2-Amino-3,7-dideoxy-D-threo-hept-6-ulosonic acid + Hydroxypyruvaldehyde phosphate (R08568, EC 2.2.1.10). Catalysed by fructose-bisphosphate aldolase / 2-amino-3,7-dideoxy-D-threo-hept-6-ulosonate synthase: aroA'.
  2-Amino-3,7-dideoxy-D-threo-hept-6-ulosonic acid <=> 3-Dehydroquinate. 2-Amino-3,7-dideoxy-D-threo-hept-6-ulosonic acid + H2O + NAD+ <=> 3-Dehydroquinate + Ammonia + NADH + H+ (R08569, EC 1.4.1.24). Catalysed by 3-dehydroquinate synthase II: aroB' (AOA66_0831).
  Indole <=> L-Tryptophan. L-Serine + Indole <=> L-Tryptophan + H2O (R00674, EC 4.2.1.20). Catalysed by tryptophan synthase alpha chain: trpA; tryptophan synthase beta chain: trpB1_1; tryptophan synthase beta chain: trpB1_2.
  L-Arginine <=> Agmatine. L-Arginine <=> Agmatine + CO2 (R00566, EC 4.1.1.19). Catalysed by arginine decarboxylase: pdaD (AOA66_0029).
  Agmatine <=> Putrescine. Agmatine + H2O <=> Putrescine + Urea (R01157, EC 3.5.3.11). Catalysed by agmatinase: AOA66_1398.
  Prephenate <=> 3-(4-Hydroxyphenyl)pyruvate. Prephenate + NAD+ <=> 3-(4-Hydroxyphenyl)pyruvate + CO2 + NADH + H+ (R01728, EC 1.3.1.12). Catalysed by prephenate dehydrogenase: AOA66_0839.
  (S)-Malate <=> Fumarate. (S)-Malate <=> Fumarate + H2O (R01082, EC 4.2.1.2). Catalysed by fumarate hydratase subunit alpha: AOA66_1033; fumarate hydratase subunit beta: AOA66_1034.
  D-Glucose 1-phosphate <=> alpha-D-Glucose 6-phosphate (R00959, EC 5.4.2.2). Catalysed by phosphomannomutase / phosphoglucomutase: manB.
  alpha-D-Glucose 6-phosphate <=> beta-D-Glucose 6-phosphate (R02739, EC 5.3.1.9). Catalysed by glucose/mannose-6-phosphate isomerase: AOA66_0080.
  alpha-D-Glucose 6-phosphate <=> beta-D-Fructose 6-phosphate (R02740, EC 5.3.1.9). Catalysed by glucose/mannose-6-phosphate isomerase: AOA66_0080.
  alpha-D-Glucose 6-phosphate <=> D-Fructose 6-phosphate (R13199, EC 5.3.1.9). Catalysed by glucose/mannose-6-phosphate isomerase: AOA66_0080.
  D-Glucose 1-phosphate <=> D-Glucose 6-phosphate (R08639, EC 5.4.2.2). Catalysed by phosphomannomutase / phosphoglucomutase: manB.
  D-Glucose 6-phosphate <=> D-Fructose 6-phosphate (R00771, EC 5.3.1.9). Catalysed by glucose/mannose-6-phosphate isomerase: AOA66_0080.
  D-Glucose 6-phosphate <=> 1D-myo-Inositol 3-phosphate (R07324, EC 5.5.1.4). Catalysed by myo-inositol-1-phosphate synthase: AOA66_0079.
  1D-myo-Inositol 3-phosphate <=> myo-Inositol. 1D-myo-Inositol 3-phosphate + H2O <=> myo-Inositol + Orthophosphate (R01187, EC 3.1.3.25). Catalysed by myo-inositol-1(or 4)-monophosphatase: suhB (AOA66_1464).
  Starch <=> Maltose + Dextrin. Starch <=> Dextrin + Maltose (R02112, EC 3.2.1.1). Catalysed by alpha-amylase: AOA66_1576.
  Maltodextrin <=> Maltose. Maltodextrin + H2O <=> Maltose (R11262, EC 3.2.1.1). Catalysed by alpha-amylase: AOA66_1576.
  L-Threonine <=> 2-Oxobutanoate. L-Threonine <=> 2-Oxobutanoate + Ammonia (R00996, EC 4.3.1.19). Catalysed by threonine dehydratase: thrC_3.
  AMP <=> ADP. ATP + AMP <=> 2 ADP (R00127, EC 2.7.4.3). Catalysed by adenylate kinase: adk (AOA66_1062), adkA (AOA66_1262); adenylate kinase: AOA66_0923.
  L-Asparagine <=> L-Aspartate. ATP + L-Aspartate + L-Glutamine + H2O <=> AMP + Diphosphate + L-Asparagine + L-Glutamate (R00578, EC 6.3.5.4). Catalysed by asparagine synthase (glutamine-hydrolysing): AOA66_0201.
  5-Phosphoribosylamine <=> 5-Phospho-alpha-D-ribose 1-diphosphate. 5-Phosphoribosylamine + Diphosphate + L-Glutamate <=> L-Glutamine + 5-Phospho-alpha-D-ribose 1-diphosphate + H2O (R01072, EC 2.4.2.14). Catalysed by amidophosphoribosyltransferase: glmS_1 (AOA66_0593).
  Apo-[acyl-carrier protein] <=> Acyl-carrier protein. CoA + Apo-[acyl-carrier protein] <=> Adenosine 3',5'-bisphosphate + Acyl-carrier protein (R01625, EC 2.7.8.7). Catalysed by holo-[acyl-carrier protein] synthase: AOA66_0633.
  5-Phosphoribosylamine <=> 5'-Phosphoribosylglycinamide. ATP + 5-Phosphoribosylamine + Glycine <=> ADP + Orthophosphate + 5'-Phosphoribosylglycinamide (R04144, EC 6.3.4.13). Catalysed by fusion protein PurCD: AOA66_0594.
  5'-Phosphoribosyl-N-formylglycinamide <=> 2-(Formamido)-N1-(5'-phosphoribosyl)acetamidine. ATP + 5'-Phosphoribosyl-N-formylglycinamide + L-Glutamine + H2O <=> ADP + Orthophosphate + 2-(Formamido)-N1-(5'-phosphoribosyl)acetamidine + L-Glutamate (R04463, EC 6.3.5.3). Catalysed by phosphoribosylformylglycinamidine synthase subunit PurQ / glutaminase: AOA66_0709.
  2-(Formamido)-N1-(5'-phosphoribosyl)acetamidine <=> Aminoimidazole ribotide. ATP + 2-(Formamido)-N1-(5'-phosphoribosyl)acetamidine <=> ADP + Orthophosphate + Aminoimidazole ribotide (R04208, EC 6.3.3.1). Catalysed by phosphoribosylformylglycinamidine cyclo-ligase: AOA66_0601.
  5-Carboxyamino-1-(5-phospho-D-ribosyl)imidazole <=> 1-(5-Phospho-D-ribosyl)-5-amino-4-imidazolecarboxylate (R07405, EC 5.4.99.18). Catalysed by 5-(carboxyamino)imidazole ribonucleotide mutase: purE_2 (AOA66_0607).
  1-(5-Phospho-D-ribosyl)-5-amino-4-imidazolecarboxylate <=> 1-(5'-Phosphoribosyl)-5-amino-4-(N-succinocarboxamide)-imidazole. ATP + 1-(5-Phospho-D-ribosyl)-5-amino-4-imidazolecarboxylate + L-Aspartate <=> ADP + Orthophosphate + 1-(5'-Phosphoribosyl)-5-amino-4-(N-succinocarboxamide)-imidazole (R04591, EC 6.3.2.6). Catalysed by phosphoribosylaminoimidazole-succinocarboxamide synthase: purC (AOA66_0606); fusion protein PurCD: AOA66_0594.
  1-(5'-Phosphoribosyl)-5-amino-4-(N-succinocarboxamide)-imidazole <=> 1-(5'-Phosphoribosyl)-5-amino-4-imidazolecarboxamide. 1-(5'-Phosphoribosyl)-5-amino-4-(N-succinocarboxamide)-imidazole <=> Fumarate + 1-(5'-Phosphoribosyl)-5-amino-4-imidazolecarboxamide (R04559, EC 4.3.2.2). Catalysed by adenylosuccinate lyase: fumC_1 (AOA66_0198).
  1-(5'-Phosphoribosyl)-5-amino-4-imidazolecarboxamide <=> 1-(5'-Phosphoribosyl)-5-formamido-4-imidazolecarboxamide. Formate + ATP + 1-(5'-Phosphoribosyl)-5-amino-4-imidazolecarboxamide <=> ADP + Orthophosphate + 1-(5'-Phosphoribosyl)-5-formamido-4-imidazolecarboxamide (R06975, EC 6.3.4.23). Catalysed by 5-formaminoimidazole-4-carboxamide-1-(beta)-D-ribofuranosyl 5'-monophosphate synthetase: purP (AOA66_0604).
  UDP-glucose <=> D-Glucose 1-phosphate. UTP + D-Glucose 1-phosphate <=> Diphosphate + UDP-glucose (R00289, EC 2.7.7.9). Catalysed by UTP--glucose-1-phosphate uridylyltransferase: aglF (AOA66_0144).
  UDP-glucose <=> Amylose. UDP-glucose + Amylose <=> UDP + Amylose (R00292, EC 2.4.1.11). Catalysed by glycogen synthase: treT_2 (AOA66_1581).

[Other genes on the map]
  argB (AOA66_0021): [amino group carrier protein]-L-2-aminoadipate/L-glutamate 6-kinase [K05828; EC 2.7.2.17, 2.7.2.19]
  AOA66_0020: [amino group carrier protein]-6-phospho-L-2-aminoadipate/5-phospho-L-glutamate reductase [K05829; EC 1.2.1.103, 1.2.1.106]
  hemL_1 (AOA66_0022): [amino-group carrier protein]-gamma-(L-lysyl/L-ornithyl)-L-glutamate aminotransferase [K05830; EC 2.6.1.118, 2.6.1.124]

The pathway described above: Biosynthesis of secondary metabolites - Candidatus Bathyarchaeota archaeon BA2
KEGG pathway barb01110
Class: Pathway map

[Modules complete in this genome]
  Tryptophan biosynthesis, chorismate => tryptophan (M00023)
  C10-C20 isoprenoid biosynthesis, bacteria (M00364)
  C10-C20 isoprenoid biosynthesis, archaea (M00365)
  Leucine biosynthesis, 2-oxoisovalerate => 2-oxoisocaproate (M00432)
